The Consensus Genome-Scale Metabolic Model of Yeast (SystemsBioinformatics/pub-data): Steroid biosynthesis
Organism: Saccharomyces cerevisiae S288C
115 reactions and 25 genes.

- oleoyl-CoA + episterol <-> CoA + episteryl oleate in the endoplasmic reticulum membrane. acyl-CoA:sterol acyltransferase (oleoyl-CoA:episterol), ER membrane (EC 2.3.1.26), encoded by ARE1 [YCR048W].
- oleoyl-CoA + ergosterol <-> CoA + ergosteryl oleate in the endoplasmic reticulum membrane. acyl-CoA:sterol acyltransferase (oleoyl-CoA:ergosterol), ER membrane (EC 2.3.1.26), encoded by ARE1 [YCR048W] or ARE2 [YNR019W].
- oleoyl-CoA + fecosterol <-> CoA + fecosteryl oleate in the endoplasmic reticulum membrane. acyl-CoA:sterol acyltransferase (oleoyl-CoA:fecosterol), ER membrane (EC 2.3.1.26), encoded by ARE1 [YCR048W].
- oleoyl-CoA + lanosterol <-> CoA + lanosteryl oleate in the endoplasmic reticulum membrane. acyl-CoA:sterol acyltransferase (oleoyl-CoA:lanosterol), ER membrane (EC 2.3.1.26), encoded by ARE1 [YCR048W].
- oleoyl-CoA + zymosterol <-> CoA + zymosteryl oleate in the endoplasmic reticulum membrane. acyl-CoA:sterol acyltransferase (oleoyl-CoA:zymosterol), ER membrane (EC 2.3.1.26), encoded by ARE1 [YCR048W].
- palmitoleoyl-CoA(4-) + episterol <-> CoA + episteryl palmitoleate in the endoplasmic reticulum membrane. acyl-CoA:sterol acyltransferase (palmitoleoyl-CoA:episterol), ER membrane (EC 2.3.1.26), encoded by ARE1 [YCR048W].
- palmitoleoyl-CoA(4-) + ergosterol <-> CoA + ergosteryl palmitoleate in the endoplasmic reticulum membrane. acyl-CoA:sterol acyltransferase (palmitoleoyl-CoA:ergosterol), ER membrane (EC 2.3.1.26), encoded by ARE1 [YCR048W] or ARE2 [YNR019W].
- palmitoleoyl-CoA(4-) + fecosterol <-> CoA + fecosteryl palmitoleate in the endoplasmic reticulum membrane. acyl-CoA:sterol acyltransferase (palmitoleoyl-CoA:fecosterol), ER membrane (EC 2.3.1.26), encoded by ARE1 [YCR048W].
- palmitoleoyl-CoA(4-) + lanosterol <-> CoA + lanosteryl palmitoleate in the endoplasmic reticulum membrane. acyl-CoA:sterol acyltransferase (palmitoleoyl-CoA:lanosterol), ER membrane (EC 2.3.1.26), encoded by ARE1 [YCR048W].
- palmitoleoyl-CoA(4-) + zymosterol <-> CoA + zymosteryl palmitoleate in the endoplasmic reticulum membrane. acyl-CoA:sterol acyltransferase (palmitoleoyl-CoA:zymosterol), ER membrane (EC 2.3.1.26), encoded by ARE1 [YCR048W].
- ergosta-5,7,22,24(28)-tetraen-3beta-ol + H+ + NADPH -> ergosterol + NADP(+) in the endoplasmic reticulum. C-s24 sterol reductase (EC 1.3.1.71), encoded by ERG4 [YGL012W].
- (S)-2,3-epoxysqualene -> lanosterol in the cytoplasm. lanosterol synthase (EC 5.4.99.7), encoded by ERG7 [YHR072W].
- 2 H+ + lanosterol + 3 NADPH + 3 oxygen -> 4,4-dimethyl-5alpha-cholesta-8,14,24-trien-3beta-ol + formate + 4 H2O + 3 NADP(+) in the cytoplasm. cytochrome P450 lanosterol 14-alpha-demethylase (NADP) (EC 1.14.13.70, 1.6.2.4), encoded by ERG11 [YHR007C] and NCP1 [YHR042W].
- 4,4-dimethyl-5alpha-cholesta-8,14,24-trien-3beta-ol + H+ + NADPH -> 14-demethyllanosterol + NADP(+) in the cytoplasm. C-14 sterol reductase (EC 1.3.1.70), encoded by ERG24 [YNL280C].
- 14-demethyllanosterol [cytoplasm] + 5 H+ [cytoplasm] + 3 oxygen [cytoplasm] + 6 Ferrocytochrome b5 [endoplasmic reticulum membrane] -> 4beta-methylzymosterol-4alpha-carboxylic acid [cytoplasm] + 4 H2O [cytoplasm] + 6 Ferricytochrome b5 [endoplasmic reticulum membrane]. C-4 sterol methyl oxidase (4,4-dimethylzymosterol) (EC 1.14.13.72), encoded by ERG25 [YGR060W]. NOTES: model.S(601,217) curated (PR #222)
- 4beta-methylzymosterol-4alpha-carboxylic acid + NAD -> 3-dehydro-4-methylzymosterol + CO2 + NADH in the cytoplasm. C-3 sterol dehydrogenase (4-methylzymosterol) (EC 1.1.1.170), encoded by ERG26 [YGL001C]. NOTES: model.S(601,211) curated (PR #222)
- 3-dehydro-4-methylzymosterol + H+ + NADPH -> 4alpha-methylzymosterol + NADP(+) in the cytoplasm. C-3 sterol keto reductase (4-methylzymosterol) (EC 1.1.1.270), encoded by ERG27 [YLR100W].
- 4alpha-methylzymosterol + H+ + NADPH + oxygen -> H2O + NADP(+) + zymosterol intermediate 1a in the cytoplasm. C-4 methyl sterol oxidase (EC 1.14.13.72), encoded by ERG25 [YGR060W].
- H+ + NADPH + oxygen + zymosterol intermediate 1a -> 2 H2O + NADP(+) + zymosterol intermediate 1b in the cytoplasm. C-4 methyl sterol oxidase (EC 1.14.13.72), encoded by ERG25 [YGR060W].
- NADPH + oxygen + zymosterol intermediate 1b -> H2O + NADP(+) + zymosterol intermediate 1c in the cytoplasm. C-4 methyl sterol oxidase (EC 1.14.13.72), encoded by ERG25 [YGR060W]. NOTES: model.S(601,216) curated (PR #222)
- NADP(+) + zymosterol intermediate 1c -> CO2 + NADPH + zymosterol intermediate 2 in the cytoplasm. C-3 sterol dehydrogenase (EC 1.1.1.170), encoded by ERG26 [YGL001C]. NOTES: model.S(601,210) curated (PR #222)
- H+ + NADPH + zymosterol intermediate 2 -> NADP(+) + zymosterol in the cytoplasm. C-3 sterol keto reductase (zymosterol) (EC 1.1.1.270), encoded by ERG27 [YLR100W].
- S-adenosyl-L-methionine + zymosterol -> fecosterol + H+ + S-adenosyl-L-homocysteine in the cytoplasm. S-adenosyl-methionine delta-24-sterol-c-methyltransferase (EC 2.1.1.41), encoded by ERG6 [YML008C].
- fecosterol -> episterol in the cytoplasm. C-8 sterol isomerase (EC 5.-.-.-), encoded by ERG2 [YMR202W].
- episterol + H+ + NADPH + oxygen -> ergosta-5,7,24(28)-trien-3beta-ol + 2 H2O + NADP(+) in the cytoplasm. C-5 sterol desaturase (EC 1.14.19.20), encoded by ERG3 [YLR056W].
- ergosta-5,7,24(28)-trien-3beta-ol + H+ + NADPH + oxygen -> ergosta-5,7,22,24(28)-tetraen-3beta-ol + 2 H2O + NADP(+) in the cytoplasm. C-22 sterol desaturase (NADP) (EC 1.14.19.41), encoded by ERG5 [YMR015C].
- H+ + NADH + oxygen + squalene -> (S)-2,3-epoxysqualene + H2O + NAD in the endoplasmic reticulum. squalene epoxidase (NAD) (EC 1.14.14.17), encoded by ERG1 [YGR175C].
- H+ + NADPH + oxygen + squalene -> (S)-2,3-epoxysqualene + H2O + NADP(+) in the endoplasmic reticulum. squalene epoxidase (NADP) (EC 1.14.14.17), encoded by ERG1 [YGR175C].
- 2 farnesyl diphosphate + H+ + NADPH -> 2 diphosphate + NADP(+) + squalene in the cytoplasm. squalene synthase (EC 2.5.1.21), encoded by ERG9 [YHR190W].
- oleoyl-CoA + 1-acyl-sn-glycerol 3-phosphate (16:0) -> CoA + phosphatidate (1-16:0, 2-18:1) in the lipid particle. 1-acyl-sn-glycerol-3-phosphate acyltransferase (1-16:0, 2-18:1), lipid particle (EC 2.3.1.51, 3.1.1.3), encoded by SLC1 [YDL052C] or TGL4 [YKR089C] or TGL5 [YOR081C].
- oleoyl-CoA + 1-acyl-sn-glycerol 3-phosphate (16:1) -> CoA + phosphatidate (1-16:1, 2-18:1) in the lipid particle. 1-acyl-sn-glycerol-3-phosphate acyltransferase (1-16:1, 2-18:1), lipid particle (EC 2.3.1.51, 3.1.1.3), encoded by SLC1 [YDL052C] or TGL4 [YKR089C] or TGL5 [YOR081C].
- oleoyl-CoA + 1-acyl-sn-glycerol 3-phosphate (18:0) -> CoA + phosphatidate (1-18:0, 2-18:1) in the lipid particle. 1-acyl-sn-glycerol-3-phosphate acyltransferase (1-18:0, 2-18:1), lipid particle (EC 2.3.1.51, 3.1.1.3), encoded by SLC1 [YDL052C] or TGL4 [YKR089C] or TGL5 [YOR081C].
- oleoyl-CoA + 1-acyl-sn-glycerol 3-phosphate (18:1) -> CoA + phosphatidate (1-18:1, 2-18:1) in the lipid particle. 1-acyl-sn-glycerol-3-phosphate acyltransferase (1-18:1, 2-18:1), lipid particle (EC 2.3.1.51, 3.1.1.3), encoded by SLC1 [YDL052C] or TGL4 [YKR089C] or TGL5 [YOR081C].
- palmitoyl-CoA + diglyceride (1-16:0, 2-16:1) -> CoA + triglyceride (1-16:0, 2-16:1, 3-16:0) in the endoplasmic reticulum membrane. diacylglycerol acyltransferase (1-16:0, 2-16:1, 3-16:0), ER membrane (EC 2.3.1.20, 2.3.1.22, 2.3.1.26), encoded by ARE1 [YCR048W] or ARE2 [YNR019W] or DGA1 [YOR245C].
- palmitoyl-CoA + diglyceride (1-16:0, 2-18:1) -> CoA + triglyceride (1-16:0, 2-18:1, 3-16:0) in the endoplasmic reticulum membrane. diacylglycerol acyltransferase (1-16:0, 2-18:1, 3-16:0), ER membrane (EC 2.3.1.20, 2.3.1.22, 2.3.1.26), encoded by ARE1 [YCR048W] or ARE2 [YNR019W] or DGA1 [YOR245C].
- palmitoyl-CoA + diglyceride (1-16:1, 2-16:1) -> CoA + triglyceride (1-16:1, 2-16:1, 3-16:0) in the endoplasmic reticulum membrane. diacylglycerol acyltransferase (1-16:1, 2-16:1, 3-16:0), ER membrane (EC 2.3.1.20, 2.3.1.22, 2.3.1.26), encoded by ARE1 [YCR048W] or ARE2 [YNR019W] or DGA1 [YOR245C].
- palmitoyl-CoA + diglyceride (1-16:1, 2-18:1) -> CoA + triglyceride (1-16:1, 2-18:1, 3-16:0) in the endoplasmic reticulum membrane. diacylglycerol acyltransferase (1-16:1, 2-18:1, 3-16:0), ER membrane (EC 2.3.1.20, 2.3.1.22, 2.3.1.26), encoded by ARE1 [YCR048W] or ARE2 [YNR019W] or DGA1 [YOR245C].
- palmitoyl-CoA + diglyceride (1-18:0, 2-16:1) -> CoA + triglyceride (1-18:0, 2-16:1, 3-16:0) in the endoplasmic reticulum membrane. diacylglycerol acyltransferase (1-18:0, 2-16:1, 3-16:0), ER membrane (EC 2.3.1.20, 2.3.1.22, 2.3.1.26), encoded by ARE1 [YCR048W] or ARE2 [YNR019W] or DGA1 [YOR245C].
- palmitoyl-CoA + diglyceride (1-18:0, 2-18:1) -> CoA + triglyceride (1-18:0, 2-18:1, 3-16:0) in the endoplasmic reticulum membrane. diacylglycerol acyltransferase (1-18:0, 2-18:1, 3-16:0), ER membrane (EC 2.3.1.20, 2.3.1.22, 2.3.1.26), encoded by ARE1 [YCR048W] or ARE2 [YNR019W] or DGA1 [YOR245C].
- palmitoyl-CoA + diglyceride (1-18:1, 2-16:1) -> CoA + triglyceride (1-18:1, 2-16:1, 3-16:0) in the endoplasmic reticulum membrane. diacylglycerol acyltransferase (1-18:1, 2-16:1, 3-16:0), ER membrane (EC 2.3.1.20, 2.3.1.22, 2.3.1.26), encoded by ARE1 [YCR048W] or ARE2 [YNR019W] or DGA1 [YOR245C].
- palmitoyl-CoA + diglyceride (1-18:1, 2-18:1) -> CoA + triglyceride (1-18:1, 2-18:1, 3-16:0) in the endoplasmic reticulum membrane. diacylglycerol acyltransferase (1-18:1, 2-18:1, 3-16:0), ER membrane (EC 2.3.1.20, 2.3.1.22, 2.3.1.26), encoded by ARE1 [YCR048W] or ARE2 [YNR019W] or DGA1 [YOR245C].
- palmitoleoyl-CoA(4-) + diglyceride (1-16:0, 2-16:1) -> CoA + triglyceride (1-16:0, 2-16:1, 3-16:1) in the endoplasmic reticulum membrane. diacylglycerol acyltransferase (1-16:0, 2-16:1, 3-16:1), ER membrane (EC 2.3.1.20, 2.3.1.22, 2.3.1.26), encoded by ARE1 [YCR048W] or ARE2 [YNR019W] or DGA1 [YOR245C].
- palmitoleoyl-CoA(4-) + diglyceride (1-16:0, 2-18:1) -> CoA + triglyceride (1-16:0, 2-18:1, 3-16:1) in the endoplasmic reticulum membrane. diacylglycerol acyltransferase (1-16:0, 2-18:1, 3-16:1), ER membrane (EC 2.3.1.20, 2.3.1.22, 2.3.1.26), encoded by ARE1 [YCR048W] or ARE2 [YNR019W] or DGA1 [YOR245C].
- palmitoleoyl-CoA(4-) + diglyceride (1-16:1, 2-16:1) -> CoA + triglyceride (1-16:1, 2-16:1, 3-16:1) in the endoplasmic reticulum membrane. diacylglycerol acyltransferase (1-16:1, 2-16:1, 3-16:1), ER membrane (EC 2.3.1.20, 2.3.1.22, 2.3.1.26), encoded by ARE1 [YCR048W] or ARE2 [YNR019W] or DGA1 [YOR245C].
- palmitoleoyl-CoA(4-) + diglyceride (1-16:1, 2-18:1) -> CoA + triglyceride (1-16:1, 2-18:1, 3-16:1) in the endoplasmic reticulum membrane. diacylglycerol acyltransferase (1-16:1, 2-18:1, 3-16:1), ER membrane (EC 2.3.1.20, 2.3.1.22, 2.3.1.26), encoded by ARE1 [YCR048W] or ARE2 [YNR019W] or DGA1 [YOR245C].
- palmitoleoyl-CoA(4-) + diglyceride (1-18:0, 2-16:1) -> CoA + triglyceride (1-18:0, 2-16:1, 3-16:1) in the endoplasmic reticulum membrane. diacylglycerol acyltransferase (1-18:0, 2-16:1, 3-16:1), ER membrane (EC 2.3.1.20, 2.3.1.22, 2.3.1.26), encoded by ARE1 [YCR048W] or ARE2 [YNR019W] or DGA1 [YOR245C].
- palmitoleoyl-CoA(4-) + diglyceride (1-18:0, 2-18:1) -> CoA + triglyceride (1-18:0, 2-18:1, 3-16:1) in the endoplasmic reticulum membrane. diacylglycerol acyltransferase (1-18:0, 2-18:1, 3-16:1), ER membrane (EC 2.3.1.20, 2.3.1.22, 2.3.1.26), encoded by ARE1 [YCR048W] or ARE2 [YNR019W] or DGA1 [YOR245C].
- palmitoleoyl-CoA(4-) + diglyceride (1-18:1, 2-16:1) -> CoA + triglyceride (1-18:1, 2-16:1, 3-16:1) in the endoplasmic reticulum membrane. diacylglycerol acyltransferase (1-18:1, 2-16:1, 3-16:1), ER membrane (EC 2.3.1.20, 2.3.1.22, 2.3.1.26), encoded by ARE1 [YCR048W] or ARE2 [YNR019W] or DGA1 [YOR245C].
- palmitoleoyl-CoA(4-) + diglyceride (1-18:1, 2-18:1) -> CoA + triglyceride (1-18:1, 2-18:1, 3-16:1) in the endoplasmic reticulum membrane. diacylglycerol acyltransferase (1-18:1, 2-18:1, 3-16:1), ER membrane (EC 2.3.1.20, 2.3.1.22, 2.3.1.26), encoded by ARE1 [YCR048W] or ARE2 [YNR019W] or DGA1 [YOR245C].
- stearoyl-CoA + diglyceride (1-16:0, 2-16:1) -> CoA + triglyceride (1-16:0, 2-16:1, 3-18:0) in the endoplasmic reticulum membrane. diacylglycerol acyltransferase (1-16:0, 2-16:1, 3-18:0), ER membrane (EC 2.3.1.20, 2.3.1.22, 2.3.1.26), encoded by ARE1 [YCR048W] or ARE2 [YNR019W] or DGA1 [YOR245C].
- stearoyl-CoA + diglyceride (1-16:0, 2-18:1) -> CoA + triglyceride (1-16:0, 2-18:1, 3-18:0) in the endoplasmic reticulum membrane. diacylglycerol acyltransferase (1-16:0, 2-18:1, 3-18:0), ER membrane (EC 2.3.1.20, 2.3.1.22, 2.3.1.26), encoded by ARE1 [YCR048W] or ARE2 [YNR019W] or DGA1 [YOR245C].
- stearoyl-CoA + diglyceride (1-16:1, 2-16:1) -> CoA + triglyceride (1-16:1, 2-16:1, 3-18:0) in the endoplasmic reticulum membrane. diacylglycerol acyltransferase (1-16:1, 2-16:1, 3-18:0), ER membrane (EC 2.3.1.20, 2.3.1.22, 2.3.1.26), encoded by ARE1 [YCR048W] or ARE2 [YNR019W] or DGA1 [YOR245C].
- stearoyl-CoA + diglyceride (1-16:1, 2-18:1) -> CoA + triglyceride (1-16:1, 2-18:1, 3-18:0) in the endoplasmic reticulum membrane. diacylglycerol acyltransferase (1-16:1, 2-18:1, 3-18:0), ER membrane (EC 2.3.1.20, 2.3.1.22, 2.3.1.26), encoded by ARE1 [YCR048W] or ARE2 [YNR019W] or DGA1 [YOR245C].
- stearoyl-CoA + diglyceride (1-18:0, 2-16:1) -> CoA + triglyceride (1-18:0, 2-16:1, 3-18:0) in the endoplasmic reticulum membrane. diacylglycerol acyltransferase (1-18:0, 2-16:1, 3-18:0), ER membrane (EC 2.3.1.20, 2.3.1.22, 2.3.1.26), encoded by ARE1 [YCR048W] or ARE2 [YNR019W] or DGA1 [YOR245C].
- stearoyl-CoA + diglyceride (1-18:0, 2-18:1) -> CoA + triglyceride (1-18:0, 2-18:1, 3-18:0) in the endoplasmic reticulum membrane. diacylglycerol acyltransferase (1-18:0, 2-18:1, 3-18:0), ER membrane (EC 2.3.1.20, 2.3.1.22, 2.3.1.26), encoded by ARE1 [YCR048W] or ARE2 [YNR019W] or DGA1 [YOR245C].
- stearoyl-CoA + diglyceride (1-18:1, 2-16:1) -> CoA + triglyceride (1-18:1, 2-16:1, 3-18:0) in the endoplasmic reticulum membrane. diacylglycerol acyltransferase (1-18:1, 2-16:1, 3-18:0), ER membrane (EC 2.3.1.20, 2.3.1.22, 2.3.1.26), encoded by ARE1 [YCR048W] or ARE2 [YNR019W] or DGA1 [YOR245C].
- stearoyl-CoA + diglyceride (1-18:1, 2-18:1) -> CoA + triglyceride (1-18:1, 2-18:1, 3-18:0) in the endoplasmic reticulum membrane. diacylglycerol acyltransferase (1-18:1, 2-18:1, 3-18:0), ER membrane (EC 2.3.1.20, 2.3.1.22, 2.3.1.26), encoded by ARE1 [YCR048W] or ARE2 [YNR019W] or DGA1 [YOR245C].
- oleoyl-CoA + diglyceride (1-16:0, 2-16:1) -> CoA + triglyceride (1-16:0, 2-16:1, 3-18:1) in the endoplasmic reticulum membrane. diacylglycerol acyltransferase (1-16:0, 2-16:1, 3-18:1), ER membrane (EC 2.3.1.20, 2.3.1.22, 2.3.1.26), encoded by ARE1 [YCR048W] or ARE2 [YNR019W] or DGA1 [YOR245C].
- oleoyl-CoA + diglyceride (1-16:0, 2-18:1) -> CoA + triglyceride (1-16:0, 2-18:1, 3-18:1) in the endoplasmic reticulum membrane. diacylglycerol acyltransferase (1-16:0, 2-18:1, 3-18:1), ER membrane (EC 2.3.1.20, 2.3.1.22, 2.3.1.26), encoded by ARE1 [YCR048W] or ARE2 [YNR019W] or DGA1 [YOR245C].
- oleoyl-CoA + diglyceride (1-16:1, 2-16:1) -> CoA + triglyceride (1-16:1, 2-16:1, 3-18:1) in the endoplasmic reticulum membrane. diacylglycerol acyltransferase (1-16:1, 2-16:1, 3-18:1), ER membrane (EC 2.3.1.20, 2.3.1.22, 2.3.1.26), encoded by ARE1 [YCR048W] or ARE2 [YNR019W] or DGA1 [YOR245C].
- oleoyl-CoA + diglyceride (1-16:1, 2-18:1) -> CoA + triglyceride (1-16:1, 2-18:1, 3-18:1) in the endoplasmic reticulum membrane. diacylglycerol acyltransferase (1-16:1, 2-18:1, 3-18:1), ER membrane (EC 2.3.1.20, 2.3.1.22, 2.3.1.26), encoded by ARE1 [YCR048W] or ARE2 [YNR019W] or DGA1 [YOR245C].
- oleoyl-CoA + diglyceride (1-18:0, 2-16:1) -> CoA + triglyceride (1-18:0, 2-16:1, 3-18:1) in the endoplasmic reticulum membrane. diacylglycerol acyltransferase (1-18:0, 2-16:1, 3-18:1), ER membrane (EC 2.3.1.20, 2.3.1.22, 2.3.1.26), encoded by ARE1 [YCR048W] or ARE2 [YNR019W] or DGA1 [YOR245C].
- oleoyl-CoA + diglyceride (1-18:0, 2-18:1) -> CoA + triglyceride (1-18:0, 2-18:1, 3-18:1) in the endoplasmic reticulum membrane. diacylglycerol acyltransferase (1-18:0, 2-18:1, 3-18:1), ER membrane (EC 2.3.1.20, 2.3.1.22, 2.3.1.26), encoded by ARE1 [YCR048W] or ARE2 [YNR019W] or DGA1 [YOR245C].
- oleoyl-CoA + diglyceride (1-18:1, 2-16:1) -> CoA + triglyceride (1-18:1, 2-16:1, 3-18:1) in the endoplasmic reticulum membrane. diacylglycerol acyltransferase (1-18:1, 2-16:1, 3-18:1), ER membrane (EC 2.3.1.20, 2.3.1.22, 2.3.1.26), encoded by ARE1 [YCR048W] or ARE2 [YNR019W] or DGA1 [YOR245C].
- oleoyl-CoA + diglyceride (1-18:1, 2-18:1) -> CoA + triglyceride (1-18:1, 2-18:1, 3-18:1) in the endoplasmic reticulum membrane. diacylglycerol acyltransferase (1-18:1, 2-18:1, 3-18:1), ER membrane (EC 2.3.1.20, 2.3.1.22, 2.3.1.26), encoded by ARE1 [YCR048W] or ARE2 [YNR019W] or DGA1 [YOR245C].
- ergosteryl palmitoleate + H2O -> ergosterol + H+ + palmitoleate in the lipid particle. ergosteryl ester hydrolase (16:1), lipid particle (EC 3.1.1.13), encoded by TGL1 [YKL140W] or YEH1 [YLL012W].
- H2O + ergosteryl oleate -> ergosterol + H+ + oleate in the lipid particle. ergosteryl ester hydrolase (18:1), lipid particle (EC 3.1.1.13), encoded by TGL1 [YKL140W] or YEH1 [YLL012W].
- triglyceride (1-16:0, 2-16:1, 3-16:0) + H2O -> H+ + palmitate + diglyceride (1-16:0, 2-16:1) in the lipid particle. TAG lipase (1-16:0, 2-16:1, 3-16:0), lipid particle (EC 3.1.1.-, 3.1.1.3), encoded by LDH1 [YBR204C] or TGL4 [YKR089C] or TGL3 [YMR313C] or TGL5 [YOR081C] or ATG15 [YCR068W].
- triglyceride (1-16:0, 2-16:1, 3-16:1) + H2O -> H+ + palmitoleate + diglyceride (1-16:0, 2-16:1) in the lipid particle. TAG lipase (1-16:0, 2-16:1, 3-16:1), lipid particle (EC 3.1.1.-, 3.1.1.3), encoded by LDH1 [YBR204C] or TGL4 [YKR089C] or TGL3 [YMR313C] or TGL5 [YOR081C].
- triglyceride (1-16:0, 2-16:1, 3-18:0) + H2O -> H+ + stearate + diglyceride (1-16:0, 2-16:1) in the lipid particle. TAG lipase (1-16:0, 2-16:1, 3-18:0), lipid particle (EC 3.1.1.-, 3.1.1.3), encoded by LDH1 [YBR204C] or TGL4 [YKR089C] or TGL3 [YMR313C] or TGL5 [YOR081C].
- triglyceride (1-16:0, 2-16:1, 3-18:1) + H2O -> H+ + oleate + diglyceride (1-16:0, 2-16:1) in the lipid particle. TAG lipase (1-16:0, 2-16:1, 3-18:1), lipid particle (EC 3.1.1.-, 3.1.1.3), encoded by LDH1 [YBR204C] or TGL4 [YKR089C] or TGL3 [YMR313C] or TGL5 [YOR081C].
- triglyceride (1-16:1, 2-16:1, 3-16:0) + H2O -> H+ + palmitate + diglyceride (1-16:1, 2-16:1) in the lipid particle. TAG lipase (1-16:1, 2-16:1, 3-16:0), lipid particle (EC 3.1.1.-, 3.1.1.3), encoded by LDH1 [YBR204C] or TGL4 [YKR089C] or TGL3 [YMR313C] or TGL5 [YOR081C].
- triglyceride (1-16:1, 2-16:1, 3-16:1) + H2O -> H+ + palmitoleate + diglyceride (1-16:1, 2-16:1) in the lipid particle. TAG lipase (1-16:1, 2-16:1, 3-16:1), lipid particle (EC 3.1.1.-, 3.1.1.3), encoded by LDH1 [YBR204C] or TGL4 [YKR089C] or TGL3 [YMR313C] or TGL5 [YOR081C].
- triglyceride (1-16:1, 2-16:1, 3-18:0) + H2O -> H+ + stearate + diglyceride (1-16:1, 2-16:1) in the lipid particle. TAG lipase (1-16:1, 2-16:1, 3-18:0), lipid particle (EC 3.1.1.-, 3.1.1.3), encoded by LDH1 [YBR204C] or TGL4 [YKR089C] or TGL3 [YMR313C] or TGL5 [YOR081C].
- triglyceride (1-16:1, 2-16:1, 3-18:1) + H2O -> H+ + oleate + diglyceride (1-16:1, 2-16:1) in the lipid particle. TAG lipase (1-16:1, 2-16:1, 3-18:1), lipid particle (EC 3.1.1.-, 3.1.1.3), encoded by LDH1 [YBR204C] or TGL4 [YKR089C] or TGL3 [YMR313C] or TGL5 [YOR081C].
- triglyceride (1-18:0, 2-16:1, 3-16:0) + H2O -> H+ + palmitate + diglyceride (1-18:0, 2-16:1) in the lipid particle. TAG lipase (1-18:0, 2-16:1, 3-16:0), lipid particle (EC 3.1.1.-, 3.1.1.3), encoded by LDH1 [YBR204C] or TGL4 [YKR089C] or TGL3 [YMR313C] or TGL5 [YOR081C].
- triglyceride (1-18:0, 2-16:1, 3-16:1) + H2O -> H+ + palmitoleate + diglyceride (1-18:0, 2-16:1) in the lipid particle. TAG lipase (1-18:0, 2-16:1, 3-16:1), lipid particle (EC 3.1.1.-, 3.1.1.3), encoded by LDH1 [YBR204C] or TGL4 [YKR089C] or TGL3 [YMR313C] or TGL5 [YOR081C].
- triglyceride (1-18:0, 2-16:1, 3-18:0) + H2O -> H+ + stearate + diglyceride (1-18:0, 2-16:1) in the lipid particle. TAG lipase (1-18:0, 2-16:1, 3-18:0), lipid particle (EC 3.1.1.-, 3.1.1.3), encoded by LDH1 [YBR204C] or TGL4 [YKR089C] or TGL3 [YMR313C] or TGL5 [YOR081C].
- triglyceride (1-18:0, 2-16:1, 3-18:1) + H2O -> H+ + oleate + diglyceride (1-18:0, 2-16:1) in the lipid particle. TAG lipase (1-18:0, 2-16:1, 3-18:1), lipid particle (EC 3.1.1.-, 3.1.1.3), encoded by LDH1 [YBR204C] or TGL4 [YKR089C] or TGL3 [YMR313C] or TGL5 [YOR081C].
- triglyceride (1-18:1, 2-16:1, 3-16:0) + H2O -> H+ + palmitate + diglyceride (1-18:1, 2-16:1) in the lipid particle. TAG lipase (1-18:1, 2-16:1, 3-16:0), lipid particle (EC 3.1.1.-, 3.1.1.3), encoded by LDH1 [YBR204C] or TGL4 [YKR089C] or TGL3 [YMR313C] or TGL5 [YOR081C].
- triglyceride (1-18:1, 2-16:1, 3-16:1) + H2O -> H+ + palmitoleate + diglyceride (1-18:1, 2-16:1) in the lipid particle. TAG lipase (1-18:1, 2-16:1, 3-16:1), lipid particle (EC 3.1.1.-, 3.1.1.3), encoded by LDH1 [YBR204C] or TGL4 [YKR089C] or TGL3 [YMR313C] or TGL5 [YOR081C].
- triglyceride (1-18:1, 2-16:1, 3-18:0) + H2O -> H+ + stearate + diglyceride (1-18:1, 2-16:1) in the lipid particle. TAG lipase (1-18:1, 2-16:1, 3-18:0), lipid particle (EC 3.1.1.-, 3.1.1.3), encoded by LDH1 [YBR204C] or TGL4 [YKR089C] or TGL3 [YMR313C] or TGL5 [YOR081C].
- triglyceride (1-18:1, 2-16:1, 3-18:1) + H2O -> H+ + oleate + diglyceride (1-18:1, 2-16:1) in the lipid particle. TAG lipase (1-18:1, 2-16:1, 3-18:1), lipid particle (EC 3.1.1.-, 3.1.1.3), encoded by LDH1 [YBR204C] or TGL4 [YKR089C] or TGL3 [YMR313C] or TGL5 [YOR081C].
- triglyceride (1-16:0, 2-18:1, 3-16:0) + H2O -> H+ + palmitate + diglyceride (1-16:0, 2-18:1) in the lipid particle. TAG lipase (1-16:0, 2-18:1, 3-16:0), lipid particle (EC 3.1.1.-, 3.1.1.3), encoded by LDH1 [YBR204C] or TGL4 [YKR089C] or TGL3 [YMR313C] or TGL5 [YOR081C].
- triglyceride (1-16:0, 2-18:1, 3-16:1) + H2O -> H+ + palmitoleate + diglyceride (1-16:0, 2-18:1) in the lipid particle. TAG lipase (1-16:0, 2-18:1, 3-16:1), lipid particle (EC 3.1.1.-, 3.1.1.3), encoded by LDH1 [YBR204C] or TGL4 [YKR089C] or TGL3 [YMR313C] or TGL5 [YOR081C].
- triglyceride (1-16:0, 2-18:1, 3-18:0) + H2O -> H+ + stearate + diglyceride (1-16:0, 2-18:1) in the lipid particle. TAG lipase (1-16:0, 2-18:1, 3-18:0), lipid particle (EC 3.1.1.-, 3.1.1.3), encoded by LDH1 [YBR204C] or TGL4 [YKR089C] or TGL3 [YMR313C] or TGL5 [YOR081C].
- triglyceride (1-16:0, 2-18:1, 3-18:1) + H2O -> H+ + oleate + diglyceride (1-16:0, 2-18:1) in the lipid particle. TAG lipase (1-16:0, 2-18:1, 3-18:1), lipid particle (EC 3.1.1.-, 3.1.1.3), encoded by LDH1 [YBR204C] or TGL4 [YKR089C] or TGL3 [YMR313C] or TGL5 [YOR081C].
- triglyceride (1-16:1, 2-18:1, 3-16:0) + H2O -> H+ + palmitate + diglyceride (1-16:1, 2-18:1) in the lipid particle. TAG lipase (1-16:1, 2-18:1, 3-16:0), lipid particle (EC 3.1.1.-, 3.1.1.3), encoded by LDH1 [YBR204C] or TGL4 [YKR089C] or TGL3 [YMR313C] or TGL5 [YOR081C].
- triglyceride (1-16:1, 2-18:1, 3-16:1) + H2O -> H+ + palmitoleate + diglyceride (1-16:1, 2-18:1) in the lipid particle. TAG lipase (1-16:1, 2-18:1, 3-16:1), lipid particle (EC 3.1.1.-, 3.1.1.3), encoded by LDH1 [YBR204C] or TGL4 [YKR089C] or TGL3 [YMR313C] or TGL5 [YOR081C].
- triglyceride (1-16:1, 2-18:1, 3-18:0) + H2O -> H+ + stearate + diglyceride (1-16:1, 2-18:1) in the lipid particle. TAG lipase (1-16:1, 2-18:1, 3-18:0), lipid particle (EC 3.1.1.-, 3.1.1.3), encoded by LDH1 [YBR204C] or TGL4 [YKR089C] or TGL3 [YMR313C] or TGL5 [YOR081C].
- triglyceride (1-16:1, 2-18:1, 3-18:1) + H2O -> H+ + oleate + diglyceride (1-16:1, 2-18:1) in the lipid particle. TAG lipase (1-16:1, 2-18:1, 3-18:1), lipid particle (EC 3.1.1.-, 3.1.1.3), encoded by LDH1 [YBR204C] or TGL4 [YKR089C] or TGL3 [YMR313C] or TGL5 [YOR081C].
- triglyceride (1-18:0, 2-18:1, 3-16:0) + H2O -> H+ + palmitate + diglyceride (1-18:0, 2-18:1) in the lipid particle. TAG lipase (1-18:0, 2-18:1, 3-16:0), lipid particle (EC 3.1.1.-, 3.1.1.3), encoded by LDH1 [YBR204C] or TGL4 [YKR089C] or TGL3 [YMR313C] or TGL5 [YOR081C].
- triglyceride (1-18:0, 2-18:1, 3-16:1) + H2O -> H+ + palmitoleate + diglyceride (1-18:0, 2-18:1) in the lipid particle. TAG lipase (1-18:0, 2-18:1, 3-16:1), lipid particle (EC 3.1.1.-, 3.1.1.3), encoded by LDH1 [YBR204C] or TGL4 [YKR089C] or TGL3 [YMR313C] or TGL5 [YOR081C].
- triglyceride (1-18:0, 2-18:1, 3-18:0) + H2O -> H+ + stearate + diglyceride (1-18:0, 2-18:1) in the lipid particle. TAG lipase (1-18:0, 2-18:1, 3-18:0), lipid particle (EC 3.1.1.-, 3.1.1.3), encoded by LDH1 [YBR204C] or TGL4 [YKR089C] or TGL3 [YMR313C] or TGL5 [YOR081C].
- triglyceride (1-18:0, 2-18:1, 3-18:1) + H2O -> H+ + oleate + diglyceride (1-18:0, 2-18:1) in the lipid particle. TAG lipase (1-18:0, 2-18:1, 3-18:1), lipid particle (EC 3.1.1.-, 3.1.1.3), encoded by LDH1 [YBR204C] or TGL4 [YKR089C] or TGL3 [YMR313C] or TGL5 [YOR081C].
- triglyceride (1-18:1, 2-18:1, 3-16:0) + H2O -> H+ + palmitate + diglyceride (1-18:1, 2-18:1) in the lipid particle. TAG lipase (1-18:1, 2-18:1, 3-16:0), lipid particle (EC 3.1.1.-, 3.1.1.3), encoded by LDH1 [YBR204C] or TGL4 [YKR089C] or TGL3 [YMR313C] or TGL5 [YOR081C].
- triglyceride (1-18:1, 2-18:1, 3-16:1) + H2O -> H+ + palmitoleate + diglyceride (1-18:1, 2-18:1) in the lipid particle. TAG lipase (1-18:1, 2-18:1, 3-16:1), lipid particle (EC 3.1.1.-, 3.1.1.3), encoded by LDH1 [YBR204C] or TGL4 [YKR089C] or TGL3 [YMR313C] or TGL5 [YOR081C].
- triglyceride (1-18:1, 2-18:1, 3-18:0) + H2O -> H+ + stearate + diglyceride (1-18:1, 2-18:1) in the lipid particle. TAG lipase (1-18:1, 2-18:1, 3-18:0), lipid particle (EC 3.1.1.-, 3.1.1.3), encoded by LDH1 [YBR204C] or TGL4 [YKR089C] or TGL3 [YMR313C] or TGL5 [YOR081C].
- triglyceride (1-18:1, 2-18:1, 3-18:1) + H2O -> H+ + oleate + diglyceride (1-18:1, 2-18:1) in the lipid particle. TAG lipase (1-18:1, 2-18:1, 3-18:1), lipid particle (EC 3.1.1.-, 3.1.1.3), encoded by LDH1 [YBR204C] or TGL4 [YKR089C] or TGL3 [YMR313C] or TGL5 [YOR081C].
- H2O + phosphatidylcholine (1-16:0, 2-16:1) -> H+ + palmitoleate + 1-acylglycerophosphocholine (16:0) in the lipid particle. PC phospholipase A2 (1-16:0, 2-16:1), lipid particle (EC 3.1.1.3), encoded by TGL4 [YKR089C].
- H2O + phosphatidylcholine (1-16:1, 2-16:1) -> H+ + palmitoleate + 1-acylglycerophosphocholine (16:1) in the lipid particle. PC phospholipase A2 (1-16:1, 2-16:1), lipid particle (EC 3.1.1.3), encoded by TGL4 [YKR089C].
- H2O + phosphatidylcholine (1-18:0, 2-16:1) -> H+ + palmitoleate + 1-acylglycerophosphocholine (18:0) in the lipid particle. PC phospholipase A2 (1-18:0, 2-16:1), lipid particle (EC 3.1.1.3), encoded by TGL4 [YKR089C].
- H2O + phosphatidylcholine (1-18:1, 2-16:1) -> H+ + palmitoleate + 1-acylglycerophosphocholine (18:1) in the lipid particle. PC phospholipase A2 (1-18:1, 2-16:1), lipid particle (EC 3.1.1.3), encoded by TGL4 [YKR089C].
- H2O + phosphatidylcholine (1-16:0, 2-18:1) -> H+ + oleate + 1-acylglycerophosphocholine (16:0) in the lipid particle. PC phospholipase A2 (1-16:0, 2-18:1), lipid particle (EC 3.1.1.3), encoded by TGL4 [YKR089C].
- H2O + phosphatidylcholine (1-16:1, 2-18:1) -> H+ + oleate + 1-acylglycerophosphocholine (16:1) in the lipid particle. PC phospholipase A2 (1-16:1, 2-18:1), lipid particle (EC 3.1.1.3), encoded by TGL4 [YKR089C].
- H2O + phosphatidylcholine (1-18:0, 2-18:1) -> H+ + oleate + 1-acylglycerophosphocholine (18:0) in the lipid particle. PC phospholipase A2 (1-18:0, 2-18:1), lipid particle (EC 3.1.1.3), encoded by TGL4 [YKR089C].
- H2O + phosphatidylcholine (1-18:1, 2-18:1) -> H+ + oleate + 1-acylglycerophosphocholine (18:1) in the lipid particle. PC phospholipase A2 (1-18:1, 2-18:1), lipid particle (EC 3.1.1.3), encoded by TGL4 [YKR089C].
- H2O + phosphatidylethanolamine (1-16:0, 2-16:1) -> H+ + palmitoleate + 1-acylglycerophosphoethanolamine (16:0) in the lipid particle. PE phospholipase A2 (1-16:0, 2-16:1), lipid particle (EC 3.1.1.3), encoded by TGL4 [YKR089C].
- H2O + phosphatidylethanolamine (1-16:1, 2-16:1) -> H+ + palmitoleate + 1-acylglycerophosphoethanolamine (16:1) in the lipid particle. PE phospholipase A2 (1-16:1, 2-16:1), lipid particle (EC 3.1.1.3), encoded by TGL4 [YKR089C].
- H2O + phosphatidylethanolamine (1-18:0, 2-16:1) -> H+ + palmitoleate + 1-acylglycerophosphoethanolamine (18:0) in the lipid particle. PE phospholipase A2 (1-18:0, 2-16:1), lipid particle (EC 3.1.1.3), encoded by TGL4 [YKR089C].
- H2O + phosphatidylethanolamine (1-18:1, 2-16:1) -> H+ + palmitoleate + 1-acylglycerophosphoethanolamine (18:1) in the lipid particle. PE phospholipase A2 (1-18:1, 2-16:1), lipid particle (EC 3.1.1.3), encoded by TGL4 [YKR089C].
- H2O + phosphatidylethanolamine (1-16:0, 2-18:1) -> H+ + oleate + 1-acylglycerophosphoethanolamine (16:0) in the lipid particle. PE phospholipase A2 (1-16:0, 2-18:1), lipid particle (EC 3.1.1.3), encoded by TGL4 [YKR089C].
- H2O + phosphatidylethanolamine (1-16:1, 2-18:1) -> H+ + oleate + 1-acylglycerophosphoethanolamine (16:1) in the lipid particle. PE phospholipase A2 (1-16:1, 2-18:1), lipid particle (EC 3.1.1.3), encoded by TGL4 [YKR089C].
- H2O + phosphatidylethanolamine (1-18:0, 2-18:1) -> H+ + oleate + 1-acylglycerophosphoethanolamine (18:0) in the lipid particle. PE phospholipase A2 (1-18:0, 2-18:1), lipid particle (EC 3.1.1.3), encoded by TGL4 [YKR089C].
- H2O + phosphatidylethanolamine (1-18:1, 2-18:1) -> H+ + oleate + 1-acylglycerophosphoethanolamine (18:1) in the lipid particle. PE phospholipase A2 (1-18:1, 2-18:1), lipid particle (EC 3.1.1.3), encoded by TGL4 [YKR089C].

Genes: ARE1, ARE2, ERG24, ERG5, ERG26, ERG27, ERG25, ERG3, ERG2, ERG4, ERG11, NCP1, ERG7, ERG6, ERG1, ERG9, SLC1, TGL4, TGL5, DGA1, TGL1, YEH1, LDH1, TGL3, ATG15